Glycolysis/gluconeogenesis in an organism or community that the file does not name
Subsystem of Pseudomonas_E_iridis_S35_bc30_testmultiplegenomes (TheMEMOLab/SalmonMicrobialGenomeAtlas_SMGA), a genome-scale metabolic model of an organism or community that the file does not name. It holds 28 reactions and 38 genes.

- Ethanol + NAD+ <-> Acetaldehyde + H+ + NADH in the cytosol. alcohol dehydrogenase (ethanol) (EC 1.1.1.1, 1.1.1.71), encoded by (Pseudomonas_E_iridis_S35_bc30__testmultiplegenomes.RAST.CDS.2222 or Pseudomonas_E_iridis_S35_bc30__testmultiplegenomes.RAST.CDS.2223 or Pseudomonas_E_iridis_S35_bc30__testmultiplegenomes.RAST.CDS.4177 or Pseudomonas_E_iridis_S35_bc30__testmultiplegenomes.RAST.CDS.360 or Pseudomonas_E_iridis_S35_bc30__testmultiplegenomes.RAST.CDS.3028 or Pseudomonas_E_iridis_S35_bc30__testmultiplegenomes.RAST.CDS.3500 or Pseudomonas_E_iridis_S35_bc30__testmultiplegenomes.RAST.CDS.1422) or Pseudomonas_E_iridis_S35_bc30__testmultiplegenomes.RAST.CDS.2944.
- Acetaldehyde + H2O + NAD+ -> Acetate + 2 H+ + NADH in the cytosol. Aldehyde Dehydrogenase (Acetaldehyde, NAD) (EC 1.2.1.3, 1.2.1.5), encoded by Pseudomonas_E_iridis_S35_bc30__testmultiplegenomes.RAST.CDS.2241 or Pseudomonas_E_iridis_S35_bc30__testmultiplegenomes.RAST.CDS.3476 or Pseudomonas_E_iridis_S35_bc30__testmultiplegenomes.RAST.CDS.5739 or Pseudomonas_E_iridis_S35_bc30__testmultiplegenomes.RAST.CDS.130 or Pseudomonas_E_iridis_S35_bc30__testmultiplegenomes.RAST.CDS.498.
- Acetate + ATP + CoA -> Acetyl-CoA + AMP + Diphosphate in the cytosol. Acetyl Coenzyme A Synthetase (EC 6.2.1.1), encoded by Pseudomonas_E_iridis_S35_bc30__testmultiplegenomes.RAST.CDS.2558 or (Pseudomonas_E_iridis_S35_bc30__testmultiplegenomes.RAST.CDS.674 or Pseudomonas_E_iridis_S35_bc30__testmultiplegenomes.RAST.CDS.1220).
- S-Acetyldihydrolipoamide + CoA <-> Acetyl-CoA + dihydrolipoamide in the cytosol. pyruvate dehydrogenase (dihydrolipoamide) reversible (EC 2.3.1.12, 2.3.1.168), encoded by Pseudomonas_E_iridis_S35_bc30__testmultiplegenomes.RAST.CDS.5053.
- dihydrolipoamide + NAD+ -> H+ + lipoamide + NADH in the cytosol. pyruvate dehydrogenase (dihydrolipoamide dehydrogenase), encoded by Pseudomonas_E_iridis_S35_bc30__testmultiplegenomes.RAST.CDS.3879 or Pseudomonas_E_iridis_S35_bc30__testmultiplegenomes.RAST.CDS.5602 or Pseudomonas_E_iridis_S35_bc30__testmultiplegenomes.RAST.CDS.3186.
- Acetaldehyde + H2O + NADP+ -> Acetate + 2 H+ + NADPH in the cytosol. Aldehyde Dehydrogenase (Acetaldehyde, NADP) (EC 1.2.1.-, 1.2.1.4, 1.2.1.5), encoded by Pseudomonas_E_iridis_S35_bc30__testmultiplegenomes.RAST.CDS.4946.
- D-Glyceraldehyde + H2O + NAD+ -> D-glycerate + 2 H+ + NADH in the cytosol. aldehyde dehydrogenase D glyceraldehyde NAD, encoded by Pseudomonas_E_iridis_S35_bc30__testmultiplegenomes.RAST.CDS.498 or Pseudomonas_E_iridis_S35_bc30__testmultiplegenomes.RAST.CDS.130 or Pseudomonas_E_iridis_S35_bc30__testmultiplegenomes.RAST.CDS.5739 or Pseudomonas_E_iridis_S35_bc30__testmultiplegenomes.RAST.CDS.3476 or Pseudomonas_E_iridis_S35_bc30__testmultiplegenomes.RAST.CDS.2241.
- D-Glycerate 2-phosphate <-> H2O + Phosphoenolpyruvate in the cytosol. Enolase (EC 4.2.1.11), encoded by Pseudomonas_E_iridis_S35_bc30__testmultiplegenomes.RAST.CDS.4365.
- ADP + H+ + Phosphoenolpyruvate -> ATP + Pyruvate in the cytosol. Pyruvate Kinase (EC 2.7.1.40), encoded by Pseudomonas_E_iridis_S35_bc30__testmultiplegenomes.RAST.CDS.1060 or Pseudomonas_E_iridis_S35_bc30__testmultiplegenomes.RAST.CDS.3903.
- ATP + H2O + Pyruvate -> AMP + 2 H+ + Phosphoenolpyruvate + phosphate in the cytosol. phosphoenolpyruvate synthase (EC 2.7.9.2), encoded by Pseudomonas_E_iridis_S35_bc30__testmultiplegenomes.RAST.CDS.3691.
- GDP + H+ + Phosphoenolpyruvate -> GTP + Pyruvate in the cytosol. GTP:Pyruvate O2-Phosphotransferase, encoded by Pseudomonas_E_iridis_S35_bc30__testmultiplegenomes.RAST.CDS.3903 or Pseudomonas_E_iridis_S35_bc30__testmultiplegenomes.RAST.CDS.1060.
- CDP + H+ + Phosphoenolpyruvate -> CTP + Pyruvate in the cytosol. CTP:Pyruvate O2-Phosphotransferase, encoded by Pseudomonas_E_iridis_S35_bc30__testmultiplegenomes.RAST.CDS.3903 or Pseudomonas_E_iridis_S35_bc30__testmultiplegenomes.RAST.CDS.1060.
- H+ + Phosphoenolpyruvate + UDP -> Pyruvate + UTP in the cytosol. UTP:Pyruvate O2-Phosphotransferase, encoded by Pseudomonas_E_iridis_S35_bc30__testmultiplegenomes.RAST.CDS.1060 or Pseudomonas_E_iridis_S35_bc30__testmultiplegenomes.RAST.CDS.3903.
- dADP + H+ + Phosphoenolpyruvate -> dATP + Pyruvate in the cytosol. DATP:Pyruvate O2-Phosphotransferase (EC 2.7.1.40), encoded by Pseudomonas_E_iridis_S35_bc30__testmultiplegenomes.RAST.CDS.3903 or Pseudomonas_E_iridis_S35_bc30__testmultiplegenomes.RAST.CDS.1060.
- dGDP + H+ + Phosphoenolpyruvate -> dGTP + Pyruvate in the cytosol. DATP:Pyruvate O2-Phosphotransferase, encoded by Pseudomonas_E_iridis_S35_bc30__testmultiplegenomes.RAST.CDS.3903 or Pseudomonas_E_iridis_S35_bc30__testmultiplegenomes.RAST.CDS.1060.
- ATP + D-Fructose 1-phosphate -> ADP + D-Fructose 1,6-bisphosphate + H+ in the cytosol. fructose-1-phosphate kinase (EC 2.7.1.56), encoded by Pseudomonas_E_iridis_S35_bc30__testmultiplegenomes.RAST.CDS.4710.
- D-Fructose 1,6-bisphosphate <-> Dihydroxyacetone phosphate + Glyceraldehyde 3-phosphate in the cytosol. Fructose-Bisphosphate Aldolase (EC 4.1.2.13), encoded by Pseudomonas_E_iridis_S35_bc30__testmultiplegenomes.RAST.CDS.219.
- Dihydroxyacetone phosphate <-> Glyceraldehyde 3-phosphate in the cytosol. Triose-Phosphate Isomerase (EC 5.3.1.1), encoded by Pseudomonas_E_iridis_S35_bc30__testmultiplegenomes.RAST.CDS.4729.
- Glyceraldehyde 3-phosphate + NAD+ + phosphate <-> 3-Phospho-D-glyceroyl phosphate + H+ + NADH in the cytosol. Glyceraldehyde-3-Phosphate Dehydrogenase (EC 1.2.1.12, 1.2.1.59), encoded by Pseudomonas_E_iridis_S35_bc30__testmultiplegenomes.RAST.CDS.1147.
- Glyceraldehyde 3-phosphate + NADP+ + phosphate <-> 3-Phospho-D-glyceroyl phosphate + H+ + NADPH in the cytosol. D-Glyceraldehyde-3-phosphate:NADP+ oxidoreductase(phosphorylating), encoded by Pseudomonas_E_iridis_S35_bc30__testmultiplegenomes.RAST.CDS.1670.
- 3-Phospho-D-glycerate + ATP <-> 3-Phospho-D-glyceroyl phosphate + ADP in the cytosol. Phosphoglycerate Kinase (EC 2.7.2.3), encoded by Pseudomonas_E_iridis_S35_bc30__testmultiplegenomes.RAST.CDS.215.
- D-Fructose 1,6-bisphosphate + H2O -> D-Fructose 6-phosphate + phosphate in the cytosol. Fructose-Bisphosphatase (EC 3.1.3.11), encoded by Pseudomonas_E_iridis_S35_bc30__testmultiplegenomes.RAST.CDS.5174.
- beta-D-glucose 6-phosphate <-> D-Fructose 6-phosphate in the cytosol. beta-D-Glucose 6-phosphate ketol-isomerase (EC 5.3.1.9), encoded by Pseudomonas_E_iridis_S35_bc30__testmultiplegenomes.RAST.CDS.675.
- D-Glucose 6-phosphate <-> D-Fructose 6-phosphate in the cytosol. Glucose-6-Phosphate Isomerase (EC 5.3.1.9), encoded by Pseudomonas_E_iridis_S35_bc30__testmultiplegenomes.RAST.CDS.675.
- beta D-glucose <-> D-glucose in the cytosol. aldose 1-epimerase (glucose), reversible, encoded by Pseudomonas_E_iridis_S35_bc30__testmultiplegenomes.RAST.CDS.1837.
- ATP + D-glucose -> ADP + D-Glucose 6-phosphate + H+ in the cytosol. Hexokinase (D-Glucose:ATP) (EC 2.7.1.1, 2.7.1.2), encoded by Pseudomonas_E_iridis_S35_bc30__testmultiplegenomes.RAST.CDS.1149.
- D-Glucose 1-phosphate <-> D-Glucose 6-phosphate in the cytosol. Phosphoglucomutase (EC 5.4.2.2, 5.4.2.5, 5.4.2.8), encoded by Pseudomonas_E_iridis_S35_bc30__testmultiplegenomes.RAST.CDS.2519 or Pseudomonas_E_iridis_S35_bc30__testmultiplegenomes.RAST.CDS.5731.
- D-Glycerate 2-phosphate <-> 3-Phospho-D-glycerate in the cytosol. Phosphoglycerate Mutase (EC 5.4.2.1, 5.4.2.11, 5.4.2.12), encoded by Pseudomonas_E_iridis_S35_bc30__testmultiplegenomes.RAST.CDS.5192.

Genes: Pseudomonas_E_iridis_S35_bc30__testmultiplegenomes.RAST.CDS.2558, Pseudomonas_E_iridis_S35_bc30__testmultiplegenomes.RAST.CDS.674, Pseudomonas_E_iridis_S35_bc30__testmultiplegenomes.RAST.CDS.1220, Pseudomonas_E_iridis_S35_bc30__testmultiplegenomes.RAST.CDS.2222, Pseudomonas_E_iridis_S35_bc30__testmultiplegenomes.RAST.CDS.2223, Pseudomonas_E_iridis_S35_bc30__testmultiplegenomes.RAST.CDS.4177, Pseudomonas_E_iridis_S35_bc30__testmultiplegenomes.RAST.CDS.360, Pseudomonas_E_iridis_S35_bc30__testmultiplegenomes.RAST.CDS.3028, Pseudomonas_E_iridis_S35_bc30__testmultiplegenomes.RAST.CDS.3500, Pseudomonas_E_iridis_S35_bc30__testmultiplegenomes.RAST.CDS.1422, Pseudomonas_E_iridis_S35_bc30__testmultiplegenomes.RAST.CDS.2944, Pseudomonas_E_iridis_S35_bc30__testmultiplegenomes.RAST.CDS.2241, Pseudomonas_E_iridis_S35_bc30__testmultiplegenomes.RAST.CDS.3476, Pseudomonas_E_iridis_S35_bc30__testmultiplegenomes.RAST.CDS.5739, Pseudomonas_E_iridis_S35_bc30__testmultiplegenomes.RAST.CDS.130, Pseudomonas_E_iridis_S35_bc30__testmultiplegenomes.RAST.CDS.498, Pseudomonas_E_iridis_S35_bc30__testmultiplegenomes.RAST.CDS.4946, Pseudomonas_E_iridis_S35_bc30__testmultiplegenomes.RAST.CDS.4365, Pseudomonas_E_iridis_S35_bc30__testmultiplegenomes.RAST.CDS.219, Pseudomonas_E_iridis_S35_bc30__testmultiplegenomes.RAST.CDS.5174, Pseudomonas_E_iridis_S35_bc30__testmultiplegenomes.RAST.CDS.4710, Pseudomonas_E_iridis_S35_bc30__testmultiplegenomes.RAST.CDS.675, Pseudomonas_E_iridis_S35_bc30__testmultiplegenomes.RAST.CDS.1837, Pseudomonas_E_iridis_S35_bc30__testmultiplegenomes.RAST.CDS.1147, Pseudomonas_E_iridis_S35_bc30__testmultiplegenomes.RAST.CDS.1670, Pseudomonas_E_iridis_S35_bc30__testmultiplegenomes.RAST.CDS.1149, Pseudomonas_E_iridis_S35_bc30__testmultiplegenomes.RAST.CDS.5053, Pseudomonas_E_iridis_S35_bc30__testmultiplegenomes.RAST.CDS.3879, Pseudomonas_E_iridis_S35_bc30__testmultiplegenomes.RAST.CDS.5602, Pseudomonas_E_iridis_S35_bc30__testmultiplegenomes.RAST.CDS.3186, Pseudomonas_E_iridis_S35_bc30__testmultiplegenomes.RAST.CDS.215, Pseudomonas_E_iridis_S35_bc30__testmultiplegenomes.RAST.CDS.5192, Pseudomonas_E_iridis_S35_bc30__testmultiplegenomes.RAST.CDS.2519, Pseudomonas_E_iridis_S35_bc30__testmultiplegenomes.RAST.CDS.5731, Pseudomonas_E_iridis_S35_bc30__testmultiplegenomes.RAST.CDS.3691, Pseudomonas_E_iridis_S35_bc30__testmultiplegenomes.RAST.CDS.1060, Pseudomonas_E_iridis_S35_bc30__testmultiplegenomes.RAST.CDS.3903, Pseudomonas_E_iridis_S35_bc30__testmultiplegenomes.RAST.CDS.4729